Metabolic pathways - Brassica oleracea (wild cabbage) (part 13 of 14)
KEGG pathway boe01100
Organism: Brassica oleracea (wild cabbage) (Eukaryotes > Plants > Eudicots > Mustard family)
Projected from a reference pathway through KEGG orthologs, so not all of it need apply to this organism.

[Further reactions]
* Dolichyl phosphate D-mannose <=> GDP-mannose + Dolichyl phosphate. GDP-mannose + Dolichyl phosphate <=> GDP + Dolichyl phosphate D-mannose (R01009, EC 2.4.1.83). Catalysed by dolichol-phosphate mannosyltransferase: 106292885, 106303805; dolichol phosphate-mannose biosynthesis regulatory protein: 106296293.
* D-Ribose <=> D-Ribose 5-phosphate. ATP + D-Ribose <=> ADP + D-Ribose 5-phosphate (R01051, EC 2.7.1.15). Catalysed by ribokinase: 106295734.
* ADP-ribose <=> D-Ribose 5-phosphate. ADP-ribose + H2O <=> AMP + D-Ribose 5-phosphate (R01054, EC 3.6.1.13). Catalysed by ADP-ribose/FAD diphosphatase: 106329362, 106339762.
* L-Asparagine <=> 3-Cyano-L-alanine. L-Asparagine <=> 3-Cyano-L-alanine + H2O (R01267, EC 3.5.5.4, 4.2.1.65). Catalysed by beta-cyano-L-alanine hydratase/nitrilase: 106327565.
* Nicotinamide-beta-riboside <=> Nicotinamide. Nicotinamide-beta-riboside + H2O <=> Nicotinamide + D-Ribose (R01273, EC 3.2.2.3). Catalysed by uridine nucleosidase: 106309879, 106331411, 106339359.
* 2-Oxosuccinamate <=> Oxaloacetate. 2-Oxosuccinamate + H2O <=> Oxaloacetate + Ammonia (R00348, EC 3.5.1.3). Catalysed by omega-amidase: 106313802, 106331387.
* Acyl-[acyl-carrier protein] <=> trans-2,3-Dehydroacyl-[acyl-carrier protein]. Acyl-[acyl-carrier protein] + NADP+ <=> trans-2,3-Dehydroacyl-[acyl-carrier protein] + NADPH + H+ (R01404, EC 1.3.1.10, 1.3.1.-). Catalysed by enoyl-[acyl-carrier protein] reductase I: 106301323, 106334402; mitochondrial enoyl-[acyl-carrier protein] reductase / trans-2-enoyl-CoA reductase: 106341601.
* 1,4-beta-D-Xylan <=> D-Xylose. D-Xylose + 1,4-beta-D-Xylan <=> 1,4-beta-D-Xylan + H2O (R01433, EC 3.2.1.37). Catalysed by xylan 1,4-beta-xylosidase: 106298743, 106316686, 106318963, 106319519, 106327689, 106335218, 106343192.
* D-Xylose <=> D-Xylulose (R01432, EC 5.3.1.5). Catalysed by xylose isomerase: 106318390.
* alpha-D-Xylose 1-phosphate <=> UDP-D-xylose. UTP + alpha-D-Xylose 1-phosphate <=> Diphosphate + UDP-D-xylose (R01471, EC 2.7.7.64). Catalysed by UDP-sugar pyrophosphorylase: 106307311, 106336398.
* Deoxycytidine <=> dCMP. dCMP + H2O <=> Deoxycytidine + Orthophosphate (R01664, EC 3.1.3.5, 3.1.3.89). Catalysed by 5'/3'-nucleotidase: 106298281, 106298365, 106300938, 106309601, 106327371; 5'-deoxynucleotidase: 106309631, 106329176, 106336814.
* Butanoic acid <=> Butanoyl-CoA. ATP + Butanoic acid + CoA <=> AMP + Diphosphate + Butanoyl-CoA (R01176, EC 6.2.1.2). Catalysed by acetate/butyrate---CoA ligase: 106295493.
* Pyridoxal <=> Pyridoxine. Pyridoxine + NADP+ <=> Pyridoxal + NADPH + H+ (R01708, EC 1.1.1.65). Catalysed by pyridoxine 4-dehydrogenase: 106313400.
* Pyridoxal <=> Pyridoxamine. Pyridoxamine + H2O + Oxygen <=> Pyridoxal + Ammonia + Hydrogen peroxide (R01710, EC 1.4.3.5). Catalysed by pyridoxamine 5'-phosphate oxidase: 106321507, 106322533, 106337335.
* Pyridoxal <=> Pyridoxine. Pyridoxine + Oxygen <=> Pyridoxal + Hydrogen peroxide (R01711, EC 1.4.3.5). Catalysed by pyridoxamine 5'-phosphate oxidase: 106321507, 106322533, 106337335.
* (R)-S-Lactoylglutathione <=> (R)-Lactate. (R)-S-Lactoylglutathione + H2O <=> Glutathione + (R)-Lactate (R01736, EC 3.1.2.6). Catalysed by hydroxyacylglutathione hydrolase: 106294662, 106308103, 106328564, 106331343, 106337361, 106337562, 106339343.
* ADP-ribose <=> alpha-D-Ribose 1-phosphate. ADP-ribose + H2O <=> alpha-D-Ribose 1-phosphate + AMP (R01885, EC 3.6.1.21). Catalysed by ADP-sugar diphosphatase: 106313762.
* D-Glucosamine <=> D-Glucosamine 6-phosphate. ATP + D-Glucosamine <=> ADP + D-Glucosamine 6-phosphate (R01961, EC 2.7.1.1). Catalysed by hexokinase: 106295487, 106296234, 106298400, 106301374, 106306829, 106319087, 106331756, 106333624, 106343519.
* O-Acetyl-L-homoserine <=> L-Homocysteine. O-Acetyl-L-homoserine + Thiosulfate + Thioredoxin + H+ <=> L-Homocysteine + Sulfite + Thioredoxin disulfide + Acetate (R02026). Catalysed by cystathionine gamma-synthase: 106295730.
* Imidazole-4-acetaldehyde <=> Imidazole-4-acetate. Imidazole-4-acetaldehyde + NAD+ + H2O <=> Imidazole-4-acetate + NADH + H+ (R04065, EC 1.2.1.3). Catalysed by aldehyde dehydrogenase (NAD+): 106301303, 106311632, 106312040, 106312733, 106315472, 106323744, 106331291, 106343115, 106343132; aldehyde dehydrogenase family 7 member A1: 106297379, 106336455.
* 5alpha-Pregnane-3,20-dione <=> Progesterone. 5alpha-Pregnane-3,20-dione + NADP+ <=> Progesterone + NADPH + H+ (R02208, EC 1.3.1.22). Catalysed by 3-oxo-5-alpha-steroid 4-dehydrogenase 3 / polyprenol reductase: 106304466, 106318133, 106333812.
* Arachidonate <=> Phosphatidylcholine. Phosphatidylcholine + H2O <=> 1-Acyl-sn-glycero-3-phosphocholine + Arachidonate (R01317, EC 3.1.1.4). Catalysed by secretory phospholipase A2: 106319652; TAG lipase / steryl ester hydrolase / phospholipase A2 / LPA acyltransferase: 106299119, 106318006, 106320614, 106327147.
* Nicotinamide-beta-riboside <=> Nicotinamide D-ribonucleotide. Nicotinamide D-ribonucleotide + H2O <=> Nicotinamide-beta-riboside + Orthophosphate (R02323, EC 3.1.3.5, 3.1.3.-). Catalysed by 5'/3'-nucleotidase: 106298281, 106298365, 106300938, 106309601, 106327371; pyrimidine and pyridine-specific 5'-nucleotidase: 106312813.
* Nicotinamide D-ribonucleotide <=> NAD+. NAD+ + H2O <=> AMP + Nicotinamide D-ribonucleotide (R00103, EC 3.6.1.22, 3.6.1.9). Catalysed by ectonucleotide pyrophosphatase/phosphodiesterase family member 1/3: 106304976, 106316919, 106331992; NAD+ diphosphatase: 106327728, 106328990.
* Nicotinamide D-ribonucleotide <=> NAD+. ATP + Nicotinamide D-ribonucleotide <=> Diphosphate + NAD+ (R00137, EC 2.7.7.1, 2.7.7.18). Catalysed by nicotinamide mononucleotide adenylyltransferase: 106316200, 106331922.
* Deoxycytidine <=> Deoxyuridine. Deoxycytidine + H2O <=> Deoxyuridine + Ammonia (R02485, EC 3.5.4.5). Catalysed by cytidine deaminase: 106295824, 106301712, 106304788, 106321536.
* Deoxyuridine <=> dUMP. ATP + Deoxyuridine <=> ADP + dUMP (R02099, EC 2.7.1.21). Catalysed by thymidine kinase: 106295719, 106300537, 106306178, 106325503, 106335079.
* Deoxyuridine <=> dUMP. dUMP + H2O <=> Deoxyuridine + Orthophosphate (R02102, EC 3.1.3.5, 3.1.3.89). Catalysed by 5'/3'-nucleotidase: 106298281, 106298365, 106300938, 106309601, 106327371; 5'-deoxynucleotidase: 106309631, 106329176, 106336814.
* Cinnamaldehyde <=> Cinnamoyl-CoA. Cinnamaldehyde + CoA + NADP+ <=> Cinnamoyl-CoA + NADPH + H+ (R02506, EC 1.2.1.44). Catalysed by cinnamoyl-CoA reductase: 106295555, 106296937, 106311455, 106327709.
* Cinnamoyl-CoA <=> trans-Cinnamate. ATP + trans-Cinnamate + CoA <=> AMP + Diphosphate + Cinnamoyl-CoA (R02255, EC 6.2.1.12). Catalysed by 4-coumarate--CoA ligase: 106293547, 106296384, 106300440, 106305397, 106316360, 106316391, 106318731, 106318984, 106330324, 106335342, 106343486, 106344136.
* Prostaglandin F2alpha <=> Prostaglandin E2. Prostaglandin F2alpha + NADP+ <=> Prostaglandin E2 + NADPH + H+ (R02581, EC 1.1.1.184, 1.1.1.189). Catalysed by carbonyl reductase 1: 106299694, 106311381, 106333536, 106335608.
* Prostaglandin E2 <=> Prostaglandin H2. Prostaglandin H2 <=> Prostaglandin E2 (R02265, EC 5.3.99.3). Catalysed by microsomal prostaglandin-E synthase 2: 106324678; cytosolic prostaglandin-E synthase: 106293081.
* N-Trimethyl-2-aminoethylphosphonate <=> CMP-N-trimethyl-2-aminoethylphosphonate. CTP + N-Trimethyl-2-aminoethylphosphonate <=> Diphosphate + CMP-N-trimethyl-2-aminoethylphosphonate (R02590, EC 2.7.7.15). Catalysed by choline-phosphate cytidylyltransferase: 106299351, 106309681, 106328644, 106336594, 106341591.
* beta-D-Fructose 2,6-bisphosphate <=> beta-D-Fructose 6-phosphate. beta-D-Fructose 2,6-bisphosphate + H2O <=> beta-D-Fructose 6-phosphate + Orthophosphate (R02731, EC 3.1.3.46). Catalysed by 6-phosphofructo-2-kinase / fructose-2,6-biphosphatase 3: 106295782, 106307385, 106311766.
* beta-D-Fructose 6-phosphate <=> alpha-D-Glucose 6-phosphate. alpha-D-Glucose 6-phosphate <=> beta-D-Fructose 6-phosphate (R02740, EC 5.3.1.9). Catalysed by glucose-6-phosphate isomerase: 106306799, 106319154, 106324865.
* 2-Deoxy-D-ribose 5-phosphate <=> Deoxyribose. 2-Deoxy-D-ribose 5-phosphate + ADP <=> Deoxyribose + ATP (R02750, EC 2.7.1.15). Catalysed by ribokinase: 106295734.
* 3-Oxoacyl-[acyl-carrier protein] <=> (3R)-3-Hydroxyacyl-[acyl-carrier protein]. (3R)-3-Hydroxyacyl-[acyl-carrier protein] + NADP+ <=> 3-Oxoacyl-[acyl-carrier protein] + NADPH + H+ (R02767, EC 1.1.1.100). Catalysed by 3-oxoacyl-[acyl-carrier protein] reductase: 106292979, 106301735, 106315193, 106329167, 106335188, 106335272, 106339946, 106343818.
* (3R)-3-Hydroxyacyl-[acyl-carrier protein] <=> trans-2,3-Dehydroacyl-[acyl-carrier protein]. (3R)-3-Hydroxyacyl-[acyl-carrier protein] <=> trans-2,3-Dehydroacyl-[acyl-carrier protein] + H2O (R10208, EC 4.2.1.59). Catalysed by 3-hydroxyacyl-[acyl-carrier-protein] dehydratase: 106325239, 106331395, 106342522.
* UDPMurNAc(oyl-L-Ala-D-gamma-Glu-L-Lys-D-Ala-D-Ala) <=> MurAc(oyl-L-Ala-D-gamma-Glu-L-Lys-D-Ala-D-Ala)-diphospho-undecaprenol. UDPMurNAc(oyl-L-Ala-D-gamma-Glu-L-Lys-D-Ala-D-Ala) + di-trans,poly-cis-Undecaprenyl phosphate <=> UMP + MurAc(oyl-L-Ala-D-gamma-Glu-L-Lys-D-Ala-D-Ala)-diphospho-undecaprenol (R05629, EC 2.7.8.13). Catalysed by phospho-N-acetylmuramoyl-pentapeptide-transferase: 106301767.
* MurAc(oyl-L-Ala-D-gamma-Glu-L-Lys-D-Ala-D-Ala)-diphospho-undecaprenol <=> Undecaprenyl-diphospho-N-acetylmuramoyl-(N-acetylglucosamine)-L-alanyl-gamma-D-glutamyl-L-lysyl-D-alanyl-D-alanine. MurAc(oyl-L-Ala-D-gamma-Glu-L-Lys-D-Ala-D-Ala)-diphospho-undecaprenol + UDP-N-acetyl-alpha-D-glucosamine <=> Undecaprenyl-diphospho-N-acetylmuramoyl-(N-acetylglucosamine)-L-alanyl-gamma-D-glutamyl-L-lysyl-D-alanyl-D-alanine + UDP (R05662, EC 2.4.1.227). Catalysed by UDP-N-acetylglucosamine--N-acetylmuramyl-(pentapeptide) pyrophosphoryl-undecaprenol N-acetylglucosamine transferase: 106296262.
* XTP <=> Xanthosine 5'-phosphate. XTP + H2O <=> Xanthosine 5'-phosphate + Diphosphate (R02720, EC 3.6.1.66). Catalysed by XTP/dITP diphosphohydrolase: 106339465.
* Tropine <=> Tropinone. Tropine + NADP+ <=> Tropinone + NADPH + H+ (R02832, EC 1.1.1.206). Catalysed by tropinone reductase I: 106307443, 106308099, 106310261, 106313820, 106315332, 106315654, 106318354, 106320374, 106325798, 106327730, 106328233, 106329181, 106331418, 106336602, 106337116, 106337546, 106338160, 106339327, 106339444, 106339839, 106340040, 106340066, 106340107, 106340216, 106343523.
* Pantetheine <=> Pantetheine 4'-phosphate. ATP + Pantetheine <=> ADP + Pantetheine 4'-phosphate (R02971, EC 2.7.1.33). Catalysed by type II pantothenate kinase: 106312954.
* Leukotriene B4 <=> Leukotriene A4. Leukotriene A4 + H2O <=> Leukotriene B4 (R03057, EC 3.3.2.6). Catalysed by leukotriene-A4 hydrolase: 106318350.
* 3-Mercaptolactate <=> Mercaptopyruvate. 3-Mercaptolactate + NAD+ <=> Mercaptopyruvate + NADH + H+ (R03104, EC 1.1.1.27). Catalysed by L-lactate dehydrogenase: 106297833, 106303690.
* Kaempferol <=> Dihydrokaempferol. Dihydrokaempferol + 2-Oxoglutarate + Oxygen <=> Kaempferol + Succinate + CO2 + H2O (R03126, EC 1.14.20.6). Catalysed by flavonol synthase: 106313418, 106316306, 106320382, 106328324, 106332816, 106341567.
* O-Acetyl-L-homoserine <=> L-Cystathionine. O-Acetyl-L-homoserine + L-Cysteine <=> L-Cystathionine + Acetate (R03217, EC 2.5.1.48). Catalysed by cystathionine gamma-synthase: 106295730.
* 4-Trimethylammoniobutanal <=> 4-Trimethylammoniobutanoate. 4-Trimethylammoniobutanal + NAD+ + H2O <=> 4-Trimethylammoniobutanoate + NADH + H+ (R03283, EC 1.2.1.3). Catalysed by aldehyde dehydrogenase (NAD+): 106301303, 106311632, 106312040, 106312733, 106315472, 106323744, 106331291, 106343115, 106343132; aldehyde dehydrogenase family 7 member A1: 106297379, 106336455.
* 1D-myo-Inositol 3,4,5,6-tetrakisphosphate <=> 1D-myo-Inositol 1,3,4,5,6-pentakisphosphate. ATP + 1D-myo-Inositol 3,4,5,6-tetrakisphosphate <=> ADP + 1D-myo-Inositol 1,3,4,5,6-pentakisphosphate (R03479, EC 2.7.1.134). Catalysed by inositol-1,3,4-trisphosphate 5/6-kinase / inositol-tetrakisphosphate 1-kinase: 106307058, 106313146, 106324602, 106329077, 106331834, 106333305.
* 2-Hydroxyglutarate <=> 2-Oxoglutarate. 2-Hydroxyglutarate + FAD <=> 2-Oxoglutarate + FADH2 (R03534, EC 1.1.99.2). Catalysed by 2-hydroxyglutarate dehydrogenase: 106312181.
* 3'-AMP <=> Adenosine. 3'-AMP + H2O <=> Adenosine + Orthophosphate (R01562, EC 3.1.3.6). Catalysed by 5'/3'-nucleotidase: 106298281, 106298365, 106300938, 106309601, 106327371.
* 3'-UMP <=> Uridine. 3'-UMP + H2O <=> Uridine + Orthophosphate (R01877, EC 3.1.3.6). Catalysed by 5'/3'-nucleotidase: 106298281, 106298365, 106300938, 106309601, 106327371.
* Cyanate <=> Carbamate. Cyanate + H+ + HCO3- <=> CO2 + Carbamate (R03546, EC 4.2.1.104). Catalysed by cyanate lyase: 106301971.
* Carbamate <=> Carbamoyl phosphate. ATP + Carbamate <=> ADP + Carbamoyl phosphate (R01395, EC 6.3.5.5). Catalysed by carbamoyl-phosphate synthase large subunit: 106294366; carbamoyl-phosphate synthase small subunit: 106296664, 106322060.
* L-Selenocysteine <=> L-Alanine + Hydrogen selenide. L-Selenocysteine + Reduced acceptor <=> Hydrogen selenide + L-Alanine + Acceptor (R03599, EC 4.4.1.16). Catalysed by cysteine desulfurase / selenocysteine lyase: 106294970.
* (9Z,11E)-(13S)-13-Hydroperoxyoctadeca-9,11-dienoic acid <=> Linoleate. Linoleate + Oxygen <=> (9Z,11E)-(13S)-13-Hydroperoxyoctadeca-9,11-dienoic acid (R03626, EC 1.13.11.12). Catalysed by lipoxygenase: 106300136, 106300336, 106300607, 106311934, 106312730, 106320988, 106321032, 106322048, 106327154, 106327768.
* Linoleate <=> Phosphatidylcholine. Phosphatidylcholine + H2O <=> 1-Acyl-sn-glycero-3-phosphocholine + Linoleate (R07064, EC 3.1.1.4). Catalysed by secretory phospholipase A2: 106319652; TAG lipase / steryl ester hydrolase / phospholipase A2 / LPA acyltransferase: 106299119, 106318006, 106320614, 106327147.
* Glutaminyl-tRNA <=> L-Glutamine. ATP + L-Glutamine + tRNA(Gln) <=> AMP + Diphosphate + Glutaminyl-tRNA (R03652, EC 6.1.1.18). Catalysed by glutaminyl-tRNA synthetase: 106295823.
* Aminoacetone <=> Methylglyoxal. Aminoacetone + H2O + Oxygen <=> Methylglyoxal + Ammonia + Hydrogen peroxide (R02529, EC 1.4.3.21). Catalysed by primary-amine oxidase: 106294176, 106302675, 106326433, 106327224, 106335374, 106336083, 106336768.
* Phylloquinone <=> Phylloquinol. Phylloquinone + NADH + H+ <=> Phylloquinol + NAD+ (R03816, EC 1.6.5.2). Catalysed by NAD(P)H dehydrogenase (quinone): 106301402, 106303119, 106312823, 106314475, 106315552, 106316783, 106323112, 106324776, 106324791, 106331476, 106345011.
* Tryparedoxin <=> Tryparedoxin disulfide. 2'-Deoxyribonucleoside diphosphate + Tryparedoxin disulfide + H2O <=> Ribonucleoside diphosphate + Tryparedoxin (R08363, EC 1.17.4.1). Catalysed by ribonucleoside-diphosphate reductase subunit M1: 106307075, 106308144, 106315314, 106335868; ribonucleoside-diphosphate reductase subunit M2: 106301288, 106306348, 106322519.
* Protein lysine <=> Protein N6-methyl-L-lysine. Protein lysine + S-Adenosyl-L-methionine <=> Protein N6-methyl-L-lysine + S-Adenosyl-L-homocysteine (R03875, EC 2.1.1.354, 2.1.1.355, 2.1.1.356, 2.1.1.357, 2.1.1.368, 2.1.1.369, 2.1.1.60). Catalysed by [histone H3]-lysine9 N-trimethyltransferase EHMT: 106312229, 106328177, 106336729, 106336973, 106341787; [histone H3]-lysine4/36 N-trimethyltransferase SMYD: 106303657; [histone H3]-lysine27 N-trimethyltransferase EZH2: 106319095, 106342758, 106344213; [histone H3]-lysine36 N-dimethyltransferase SETMAR: 106295242; calmodulin-lysine N-methyltransferase: 106344884; [histone H3]-lysine4 N-trimethyltransferase ATXR3: 106299884, 106309302; [histone H3]-lysine9 N-dimethyltransferase: 106317806, 106318816, 106334517; [histone H3]-lysine27 N-methyltransferase: 106305738, 106319327, 106325927.
* Protein N6-methyl-L-lysine <=> Protein N6,N6-dimethyl-L-lysine. S-Adenosyl-L-methionine + Protein N6-methyl-L-lysine <=> S-Adenosyl-L-homocysteine + Protein N6,N6-dimethyl-L-lysine (R04866, EC 2.1.1.354, 2.1.1.355, 2.1.1.356, 2.1.1.357, 2.1.1.368, 2.1.1.60). Catalysed by [histone H3]-lysine9 N-trimethyltransferase EHMT: 106312229, 106328177, 106336729, 106336973, 106341787; [histone H3]-lysine4/36 N-trimethyltransferase SMYD: 106303657; [histone H3]-lysine27 N-trimethyltransferase EZH2: 106319095, 106342758, 106344213; [histone H3]-lysine36 N-dimethyltransferase SETMAR: 106295242; calmodulin-lysine N-methyltransferase: 106344884; [histone H3]-lysine4 N-trimethyltransferase ATXR3: 106299884, 106309302; [histone H3]-lysine9 N-dimethyltransferase: 106317806, 106318816, 106334517.
* Protein N6,N6-dimethyl-L-lysine <=> Protein N6,N6,N6-trimethyl-L-lysine. S-Adenosyl-L-methionine + Protein N6,N6-dimethyl-L-lysine <=> S-Adenosyl-L-homocysteine + Protein N6,N6,N6-trimethyl-L-lysine (R04867, EC 2.1.1.354, 2.1.1.355, 2.1.1.356, 2.1.1.60). Catalysed by [histone H3]-lysine9 N-trimethyltransferase EHMT: 106312229, 106328177, 106336729, 106336973, 106341787; [histone H3]-lysine4/36 N-trimethyltransferase SMYD: 106303657; [histone H3]-lysine27 N-trimethyltransferase EZH2: 106319095, 106342758, 106344213; calmodulin-lysine N-methyltransferase: 106344884; [histone H3]-lysine4 N-trimethyltransferase ATXR3: 106299884, 106309302.
* Glutaminyl-tRNA <=> L-Glutamyl-tRNA(Gln). Glutaminyl-tRNA + L-Glutamate + Orthophosphate + ADP <=> L-Glutamyl-tRNA(Gln) + L-Glutamine + ATP + H2O (R03905, EC 6.3.5.7). Catalysed by aspartyl-tRNA(Asn)/glutamyl-tRNA(Gln) amidotransferase subunit A: 106319448; aspartyl-tRNA(Asn)/glutamyl-tRNA(Gln) amidotransferase subunit B: 106335491.
* 1,4-beta-D-Xylan <=> UDP-D-xylose. UDP-D-xylose + 1,4-beta-D-Xylan <=> UDP + 1,4-beta-D-Xylan (R03928, EC 2.4.2.24). Catalysed by 1,4-beta-D-xylan synthase: 106295065.
* 3'-CMP <=> Cytidine. 3'-CMP + H2O <=> Cytidine + Orthophosphate (R02370, EC 3.1.3.6). Catalysed by 5'/3'-nucleotidase: 106298281, 106298365, 106300938, 106309601, 106327371.
* 3-Hydroxyisovaleryl-CoA <=> 3-Methylcrotonyl-CoA. 3-Hydroxyisovaleryl-CoA <=> 3-Methylcrotonyl-CoA + H2O (R04137, EC 4.2.1.17). Catalysed by enoyl-CoA hydratase: 106301436.
* Globoside <=> alpha-D-Galactosyl-(1->4)-beta-D-galactosyl-(1->4)-beta-D-glucosyl-(1<->1)-ceramide. alpha-D-Galactosyl-(1->4)-beta-D-galactosyl-(1->4)-beta-D-glucosyl-(1<->1)-ceramide + N-Acetyl-D-galactosamine <=> Globoside + H2O (R04184, EC 3.2.1.52). Catalysed by hexosaminidase: 106296416, 106312424, 106336787.
* alpha-D-Galactosyl-(1->4)-beta-D-galactosyl-(1->4)-beta-D-glucosyl-(1<->1)-ceramide <=> Lactosylceramide. alpha-D-Galactosyl-(1->4)-beta-D-galactosyl-(1->4)-beta-D-glucosyl-(1<->1)-ceramide + H2O <=> D-Galactose + Lactosylceramide (R03618, EC 3.2.1.22). Catalysed by alpha-galactosidase: 106297579, 106312208, 106326722, 106327837, 106328866, 106331447.
* (2S,3S)-3-Hydroxy-2-methylbutanoyl-CoA <=> 2-Methylbut-2-enoyl-CoA. (2S,3S)-3-Hydroxy-2-methylbutanoyl-CoA <=> 2-Methylbut-2-enoyl-CoA + H2O (R04204, EC 4.2.1.17). Catalysed by enoyl-CoA hydratase: 106301436.
* 2-Methylbut-2-enoyl-CoA <=> (S)-2-Methylbutanoyl-CoA. (S)-2-Methylbutanoyl-CoA + Acceptor <=> 2-Methylbut-2-enoyl-CoA + Reduced acceptor (R03172, EC 1.3.8.7). Catalysed by acyl-CoA dehydrogenase: 106295467.
* 2-Aminoethylphosphonate <=> CMP-2-aminoethylphosphonate. CTP + 2-Aminoethylphosphonate <=> Diphosphate + CMP-2-aminoethylphosphonate (R04247, EC 2.7.7.14). Catalysed by ethanolamine-phosphate cytidylyltransferase: 106335945, 106337385, 106342994.
* CMP-2-aminoethylphosphonate <=> Diacylglyceryl-2-aminoethylphosphonate. CMP-2-aminoethylphosphonate + 1,2-Diacyl-sn-glycerol <=> CMP + Diacylglyceryl-2-aminoethylphosphonate (R04920, EC 2.7.8.1). Catalysed by ethanolaminephosphotransferase: 106294824, 106301483, 106309503, 106324770.
* O-1-Alk-1-enyl-2-acyl-sn-glycero-3-phosphoethanolamine <=> 1-Alkenyl-2-acylglycerol. O-1-Alk-1-enyl-2-acyl-sn-glycero-3-phosphoethanolamine + H2O <=> 1-Alkenyl-2-acylglycerol + Ethanolamine phosphate (R07381, EC 3.1.4.3). Catalysed by phospholipase C: 106293041, 106295442, 106308215, 106315255, 106337025.
* O-1-Alk-1-enyl-2-acyl-sn-glycero-3-phosphoethanolamine <=> 1-Alkenyl-2-acylglycerol. O-1-Alk-1-enyl-2-acyl-sn-glycero-3-phosphoethanolamine + CMP <=> 1-Alkenyl-2-acylglycerol + CDP-ethanolamine (R07384, EC 2.7.8.1). Catalysed by ethanolaminephosphotransferase: 106294824, 106301483, 106309503, 106324770.
* O-1-Alk-1-enyl-2-acyl-sn-glycero-3-phosphoethanolamine <=> 2-Acyl-1-(1-alkenyl)-sn-glycero-3-phosphate. O-1-Alk-1-enyl-2-acyl-sn-glycero-3-phosphoethanolamine + H2O <=> 2-Acyl-1-(1-alkenyl)-sn-glycero-3-phosphate + Ethanolamine (R07385, EC 3.1.4.4). Catalysed by phospholipase D1/2: 106294863, 106294909, 106295624, 106299943, 106300082, 106302179, 106306155, 106310131, 106316674, 106318460, 106322994, 106327129, 106330044, 106331273, 106331279, 106332309, 106335253, 106336076, 106336077; phospholipase D3/4: 106304967.
* Phosphatidylinositol-3,4,5-trisphosphate <=> 1-Phosphatidyl-D-myo-inositol 4,5-bisphosphate. Phosphatidylinositol-3,4,5-trisphosphate + H2O <=> 1-Phosphatidyl-D-myo-inositol 4,5-bisphosphate + Orthophosphate (R04513, EC 3.1.3.67). Catalysed by phosphatidylinositol-3,4,5-trisphosphate 3-phosphatase and dual-specificity protein phosphatase PTEN: 106295859, 106302130, 106315248, 106319858, 106330305, 106342631.
* D-Galactosyl-N-acetyl-D-galactosaminyl-(N-acetylneuraminyl)-D-galactosyl-D-glucosylceramide <=> N-Acetyl-D-galactosaminyl-(N-acetylneuraminyl)-D-galactosyl-D-glucosylceramide. D-Galactosyl-N-acetyl-D-galactosaminyl-(N-acetylneuraminyl)-D-galactosyl-D-glucosylceramide + H2O <=> N-Acetyl-D-galactosaminyl-(N-acetylneuraminyl)-D-galactosyl-D-glucosylceramide + D-Galactose (R04633, EC 3.2.1.23). Catalysed by beta-galactosidase: 106296590, 106342243.
* N-Acetyl-D-galactosaminyl-(N-acetylneuraminyl)-D-galactosyl-D-glucosylceramide <=> GM3. N-Acetyl-D-galactosaminyl-(N-acetylneuraminyl)-D-galactosyl-D-glucosylceramide + H2O <=> GM3 + N-Acetyl-D-galactosamine (R04586, EC 3.2.1.52). Catalysed by hexosaminidase: 106296416, 106312424, 106336787.
* 5-Hydroxyindoleacetaldehyde <=> 5-Hydroxyindoleacetate. 5-Hydroxyindoleacetaldehyde + NAD+ + H2O <=> 5-Hydroxyindoleacetate + H+ + NADH (R04903, EC 1.2.1.3). Catalysed by aldehyde dehydrogenase (NAD+): 106301303, 106311632, 106312040, 106312733, 106315472, 106323744, 106331291, 106343115, 106343132; aldehyde dehydrogenase family 7 member A1: 106297379, 106336455.
* 5-Hydroxykynurenamine <=> 5-Hydroxykynurenine. 5-Hydroxykynurenamine + CO2 <=> 5-Hydroxykynurenine (R04909, EC 4.1.1.28). Catalysed by aromatic-L-amino-acid/L-tryptophan decarboxylase: 106306862, 106306863, 106310637, 106315996.
* L-Selenocysteine <=> L-Selenocystathionine. O-Phosphorylhomoserine + L-Selenocysteine <=> L-Selenocystathionine + Orthophosphate (R04944, EC 2.5.1.48). Catalysed by cystathionine gamma-synthase: 106295730.
* L-Selenocystathionine <=> Selenohomocysteine. L-Selenocystathionine + H2O <=> Selenohomocysteine + Ammonia + Pyruvate (R04941, EC 4.4.1.13). Catalysed by cysteine-S-conjugate beta-lyase: 106308255, 106341995.
* Selenohomocysteine <=> L-Selenomethionine. Selenohomocysteine + 5-Methyltetrahydropteroyltri-L-glutamate <=> L-Selenomethionine + Tetrahydropteroyltri-L-glutamate (R09365, EC 2.1.1.14). Catalysed by 5-methyltetrahydropteroyltriglutamate--homocysteine methyltransferase: 106313700, 106326014, 106332023, 106335591, 106336043, 106343979.
* L-Selenomethionine <=> Methaneselenol. L-Selenomethionine + H2O <=> Methaneselenol + Ammonia + 2-Oxobutanoate (R04770, EC 4.4.1.11). Catalysed by methionine-gamma-lyase: 106313580.
* L-Selenomethionine <=> Se-Methylselenomethionine. S-Adenosyl-L-methionine + L-Selenomethionine <=> S-Adenosyl-L-homocysteine + Se-Methylselenomethionine (R04772, EC 2.1.1.12). Catalysed by methionine S-methyltransferase: 106327035.
* L-Selenomethionine <=> Selenomethionyl-tRNA(Met). ATP + L-Selenomethionine + tRNA(Met) <=> AMP + Diphosphate + Selenomethionyl-tRNA(Met) (R04773, EC 6.1.1.10). Catalysed by methionyl-tRNA synthetase: 106312382, 106321236, 106342643.
* L-Selenocysteine <=> L-Selenocystathionine. O-Succinyl-L-homoserine + L-Selenocysteine <=> L-Selenocystathionine + Succinate (R04946, EC 2.5.1.48). Catalysed by cystathionine gamma-synthase: 106295730.
* GA1 <=> GA2. GA1 + H2O <=> GA2 + D-Galactose (R05112, EC 3.2.1.23). Catalysed by beta-galactosidase: 106296590, 106342243.
* GA2 <=> Lactosylceramide. GA2 + H2O <=> Lactosylceramide + N-Acetyl-D-galactosamine (R03492, EC 3.2.1.52). Catalysed by hexosaminidase: 106296416, 106312424, 106336787.
* Guanosine 3'-phosphate <=> Guanosine. Guanosine 3'-phosphate + H2O <=> Guanosine + Orthophosphate (R02148, EC 3.1.3.6). Catalysed by 5'/3'-nucleotidase: 106298281, 106298365, 106300938, 106309601, 106327371.
* trans-3-Chloroacrylic acid <=> trans-3-Chloroallyl aldehyde. trans-3-Chloroallyl aldehyde + H2O <=> trans-3-Chloroacrylic acid + 2 H+ (R05237, EC 1.2.1.3). Catalysed by aldehyde dehydrogenase (NAD+): 106301303, 106311632, 106312040, 106312733, 106315472, 106323744, 106331291, 106343115, 106343132.
* trans-3-Chloroallyl aldehyde <=> trans-3-Chloro-2-propene-1-ol. trans-3-Chloro-2-propene-1-ol + NAD+ <=> trans-3-Chloroallyl aldehyde + NADH + H+ (R05233, EC 1.1.1.1). Catalysed by alcohol dehydrogenase: 106293136, 106307986, 106324913; S-(hydroxymethyl)glutathione dehydrogenase / alcohol dehydrogenase: 106301480, 106304047, 106307053, 106309583, 106315396, 106343468, 106343955.
* cis-3-Chloroacrylic acid <=> cis-3-Chloroallyl aldehyde. cis-3-Chloroallyl aldehyde + H2O <=> cis-3-Chloroacrylic acid + 2 H+ (R05238, EC 1.2.1.3). Catalysed by aldehyde dehydrogenase (NAD+): 106301303, 106311632, 106312040, 106312733, 106315472, 106323744, 106331291, 106343115, 106343132.
* cis-3-Chloroallyl aldehyde <=> cis-3-Chloro-2-propene-1-ol. cis-3-Chloro-2-propene-1-ol + NAD+ <=> cis-3-Chloroallyl aldehyde + NADH + H+ (R05234, EC 1.1.1.1). Catalysed by alcohol dehydrogenase: 106293136, 106307986, 106324913; S-(hydroxymethyl)glutathione dehydrogenase / alcohol dehydrogenase: 106301480, 106304047, 106307053, 106309583, 106315396, 106343468, 106343955.
* Chloroacetic acid <=> Chloroacetaldehyde. Chloroacetaldehyde + NAD+ + H2O <=> Chloroacetic acid + NADH + H+ (R05286, EC 1.2.1.3). Catalysed by aldehyde dehydrogenase (NAD+): 106301303, 106311632, 106312040, 106312733, 106315472, 106323744, 106331291, 106343115, 106343132.
* cis-2-Chloro-4-carboxymethylenebut-2-en-1,4-olide <=> 2-Chloromaleylacetate. cis-2-Chloro-4-carboxymethylenebut-2-en-1,4-olide + H2O <=> 2-Chloromaleylacetate (R05511, EC 3.1.1.45). Catalysed by carboxymethylenebutenolidase: 106337145, 106339318.
* 1-Phosphatidyl-1D-myo-inositol 3,5-bisphosphate <=> 1-Phosphatidyl-1D-myo-inositol 3-phosphate. ATP + 1-Phosphatidyl-1D-myo-inositol 3-phosphate <=> ADP + 1-Phosphatidyl-1D-myo-inositol 3,5-bisphosphate (R05802, EC 2.7.1.150). Catalysed by 1-phosphatidylinositol-3-phosphate 5-kinase: 106300016, 106300099, 106303808, 106317226, 106327004, 106334573.
* Kaempferol <=> Quercetin. Kaempferol + [Reduced NADPH---hemoprotein reductase] + Oxygen <=> Quercetin + [Oxidized NADPH---hemoprotein reductase] + H2O (R06538, EC 1.14.14.82). Catalysed by flavonoid 3'-monooxygenase: 106313667.
* (-)-Epicatechin <=> Cyanidin. (-)-Epicatechin + 2 NADP+ <=> Cyanidin + 2 NADPH + H+ (R06542, EC 1.3.1.77). Catalysed by anthocyanidin reductase: 106302532, 106323258, 106341298.
* Cyanidin <=> Leucocyanidin. Cyanidin + Succinate + CO2 + 2 H2O <=> Leucocyanidin + 2-Oxoglutarate + Oxygen + H+ (R05036, EC 1.14.20.4). Catalysed by anthocyanidin synthase: 106301636, 106339986.
* Leucocyanidin <=> Taxifolin. Leucocyanidin + NADP+ <=> Taxifolin + NADPH + H+ (R03636, EC 1.1.1.219). Catalysed by bifunctional dihydroflavonol 4-reductase/flavanone 4-reductase: 106315758.
* Leucocyanidin <=> Taxifolin. Leucocyanidin + 2-Oxoglutarate + Oxygen <=> Taxifolin + Succinate + CO2 + H2O (R05723, EC 1.14.20.4). Catalysed by anthocyanidin synthase: 106301636, 106339986.
* 1-(1-Alkenyl)-sn-glycero-3-phosphoethanolamine <=> O-1-Alk-1-enyl-2-acyl-sn-glycero-3-phosphoethanolamine. O-1-Alk-1-enyl-2-acyl-sn-glycero-3-phosphoethanolamine + H2O <=> 1-(1-Alkenyl)-sn-glycero-3-phosphoethanolamine + Carboxylate (R07379, EC 3.1.1.4). Catalysed by secretory phospholipase A2: 106319652; TAG lipase / steryl ester hydrolase / phospholipase A2 / LPA acyltransferase: 106299119, 106318006, 106320614, 106327147.
* Teasterone <=> Cathasterone. Cathasterone + Oxygen + Reduced acceptor <=> Teasterone + H2O + Acceptor (R07431, EC 1.14.-.-). Catalysed by 3-epi-6-deoxocathasterone 23-monooxygenase: 106302041, 106307279; 3-epi-6-deoxocathasterone 23-monooxygenase: 106327160, 106344076.
* Cathasterone <=> 6-Oxocampestanol. 6-Oxocampestanol + Oxygen + NADPH <=> Cathasterone + NADP+ + H2O (R07430, EC 1.14.13.-). Catalysed by steroid 22S-hydroxylase: 106310362, 106321383.
